One subsystem of phaeogem Phytophthora infestans, a genome-scale metabolic model of Phytophthora infestans: 4 reactions and 14 genes.

- malonyl-CoA + α-linolenoyl-CoA + H+ → (11Z,14Z,17Z)-3-oxoicosatrienoyl-CoA + CoA + CO2 in the cytosol. RXN-13441, encoded by (PITG_01358T0) or (PITG_13178T0 and PITG_16761T0 and PITG_13177T0 and PITG_16760T0) or (PITG_06910T0) or (PITG_01411T0).
- (11Z,14Z,17Z)-3-oxoicosatrienoyl-CoA + NAD(P)H + H+ → (3R,11Z,14Z,17Z)-3-hydroxyicosatrienoyl-CoA + NAD(P)+ in the cytosol. RXN-12994, encoded by (PITG_00127T0) or (PITG_02369T0 and PITG_02348T0).
- (3R,11Z,14Z,17Z)-3-hydroxyicosatrienoyl-CoA → (2E,11Z,14Z,17Z)-icosatetraenoyl-CoA + H2O in the cytosol. RXN-13001, encoded by PITG_14831T0.
- (2E,11Z,14Z,17Z)-icosatetraenoyl-CoA + NADH + H+ → (11Z,14Z,17Z)-icosatrienoyl-CoA + NAD+ in the cytosol. RXN-12997, encoded by (PITG_04333T0) or (PITG_07839T0) or (PITG_11526T0).

Genes: PITG_00127T0, PITG_02369T0, PITG_02348T0, PITG_04333T0, PITG_07839T0, PITG_11526T0, PITG_14831T0, PITG_01358T0, PITG_13178T0, PITG_16761T0, PITG_13177T0, PITG_16760T0, PITG_06910T0, PITG_01411T0

Subsystem: juniperonate biosynthesis